firefly bioluminescence in an organism or community that the file does not name
Subsystem of filtered-Reactions.tbl (DriesClose/Validation-PaRMMoSaHN), a genome-scale metabolic model of an organism or community that the file does not name. It holds 15 reactions and 4 genes.

reaction | equation | compartment | EC | gene rule | PMID
rxn00020_c0: cellobiose glucohydrolase | H2O + CELB → 2 beta-D-Glucose | cytosol | 3.2.1.21 | BCPNCO_02160 or BCPNCO_05725 or BCPNCO_15145 or BCPNCO_19160 | -
rxn00222_c0: cellobiose glucohydrolase | H2O + CELB → 2 D-Glucose | cytosol | 3.2.1.21 | BCPNCO_02160 or BCPNCO_05725 or BCPNCO_15145 or BCPNCO_19160 | -
rxn09978_c0: beta-glucosidase (methyl-alpha-D-glucoside) | H2O + alpha-Methyl-D-glucoside ⇌ D-Glucose + Methanol | cytosol | 3.2.1.21 | BCPNCO_02160 or BCPNCO_05725 or BCPNCO_15145 or BCPNCO_19160 | -
rxn09979_c0: beta-glucosidase | H2O + beta-Methylglucoside ⇌ D-Glucose + Methanol | cytosol | 3.2.1.21 | BCPNCO_02160 or BCPNCO_05725 or BCPNCO_15145 or BCPNCO_19160 | -
rxn03402_c0: beta-D-Glucosyl-2-coumarinate glucohydrolase | H2O + beta-D-Glucosyl-2-coumarinate → D-Glucose + 2-Coumarinate | cytosol | 3.2.1.21 | BCPNCO_02160 or BCPNCO_05725 or BCPNCO_15145 or BCPNCO_19160 | -
rxn06403_c0: D-Glucoside glucohydrolase | H2O + D-Glucoside → D-Glucose + ROH | cytosol | 3.2.1.21 | BCPNCO_02160 or BCPNCO_05725 or BCPNCO_15145 or BCPNCO_19160 | -
rxn06823_c0: Cyanoglycoside glucohydrolase | H2O + Cyanoglycoside → D-Glucose + Cyanohydrin | cytosol | 3.2.1.21 | BCPNCO_02160 or BCPNCO_05725 or BCPNCO_15145 or BCPNCO_19160 | -
rxn15007_c0: cellobiose glucohydrolase | H2O + beta-Cellobiose → 2 beta-D-Glucose | cytosol | 3.2.1.21 | BCPNCO_02160 or BCPNCO_05725 or BCPNCO_15145 or BCPNCO_19160 | -
rxn15033_c0: cellobiose glucohydrolase | H2O + alpha-Cellobiose → 2 ALPHA-D-GLUCOSE | cytosol | 3.2.1.21 | BCPNCO_02160 or BCPNCO_05725 or BCPNCO_15145 or BCPNCO_19160 | -
rxn15501_c0: Cyanoglycoside glucohydrolase | H2O + Cyanoglycoside → beta-D-Glucose + Cyanohydrin | cytosol | 3.2.1.21 | BCPNCO_02160 or BCPNCO_05725 or BCPNCO_15145 or BCPNCO_19160 | -
rxn15502_c0: Cyanoglycoside glucohydrolase | H2O + Cyanoglycoside → Cyanohydrin + ALPHA-D-GLUCOSE | cytosol | 3.2.1.21 | BCPNCO_02160 or BCPNCO_05725 or BCPNCO_15145 or BCPNCO_19160 | -
rxn15505_c0: beta-D-Glucosyl-2-coumarinate glucohydrolase | H2O + beta-D-Glucosyl-2-coumarinate → beta-D-Glucose + 2-Coumarinate | cytosol | 3.2.1.21 | BCPNCO_02160 or BCPNCO_05725 or BCPNCO_15145 or BCPNCO_19160 | -
rxn15506_c0: beta-D-Glucosyl-2-coumarinate glucohydrolase | H2O + beta-D-Glucosyl-2-coumarinate → 2-Coumarinate + ALPHA-D-GLUCOSE | cytosol | 3.2.1.21 | BCPNCO_02160 or BCPNCO_05725 or BCPNCO_15145 or BCPNCO_19160 | -
rxn15575_c0: 1,4-beta-D-Glucan glucohydrolase | H2O + Cellulose → beta-D-Glucose | cytosol | 3.2.1.21 | BCPNCO_02160 or BCPNCO_05725 or BCPNCO_15145 or BCPNCO_19160 | -
rxn90112_c0: Extracellular cellulose degradation | 499 H2O + Cellulose-e0 → 500 D-Glucose | extracellular space | 3.2.1.21 | BCPNCO_02160 or BCPNCO_05725 or BCPNCO_15145 or BCPNCO_19160 | -